Arginine and proline metabolism in Staphylococcus aureus M1068
Subsystem of AGORA2 Staphylococcus aureus M1068, a genome-scale metabolic model of Staphylococcus aureus M1068, version 2.01. It holds 24 reactions and 25 genes.

1. 5-deoxyadenosine nuclosidase
   5-Deoxyadenosine + Water → 5-deoxyribose + Adenine  (cytosol)

2. acetylornithine transaminase, EC 2.6.1.11
   N(2)-acetyl-L-ornithine + 2-Oxoglutarate ⇌ 2-acetamido-5-oxopentanoate + L-glutamate  (cytosol)
   Genes: 1169263.3.129_7.peg

3. ornithine transacetylase, EC 2.3.1.35
   N(2)-acetyl-L-ornithine + L-glutamate ⇌ N-acetyl-L-glutamate(2-) + Ornithine  (cytosol)
   Genes: 1169263.3.1945_17.peg

4. acetylglutamate kinase, EC 2.7.2.8
   N-acetyl-L-glutamate(2-) + ATP → N-acetyl-L-gamma-glutamyl phosphate(3-) + ADP  (cytosol)
   Genes: 1169263.3.128_19_1.peg

5. ornithine transaminase, EC 2.6.1.13
   2-Oxoglutarate + Ornithine → L-Glutamate 5-semialdehyde + L-glutamate  (cytosol)
   Genes: WW1_RS04695

6. Adenosylmethionine Decarboxylase, EC 4.1.1.50
   S-Adenosyl-L-methionine + proton → S-Adenosylmethioninamine + Carbon dioxide  (cytosol)

7. allophanate hydrolase, EC 3.5.1.54
   Allophanate + Water + 3 proton → 2 Carbon dioxide + 2 Ammonium  (cytosol)
   Genes: (WW1_RS11460 or WW1_RS07285) and (WW1_RS07280 or WW1_RS11465)

8. amidase, EC 3.5.1.4
   4-Guanidinobutanamide + Water → 4-Guanidinobutanoate + Ammonium  (cytosol)
   Genes: WW1_RS13905

9. amidase, EC 3.5.1.4
   Water + 2-Phenylacetamide → Ammonium + phenylacetate  (cytosol)
   Genes: WW1_RS13905

10. amidase, EC 3.5.1.4
   Acetamide + Water → Acetate + Ammonium  (cytosol)
   Genes: WW1_RS13905

11. amidase, EC 3.5.1.4
   Acrylamide + Water → acrylate + Ammonium  (cytosol)
   Genes: WW1_RS13905

12. Arginine deiminase, EC 3.5.3.6
   L-arginine + Water → L-citrulline + Ammonium  (cytosol)
   Genes: WW1_RS16885

13. arginine decarboxylase, EC 4.1.1.19
   L-arginine + proton → agmatinium(2+) + Carbon dioxide  (cytosol)
   Genes: WW1_RS06045

14. agmatinase, EC 3.5.3.11
   agmatinium(2+) + Water → Putrescine + Urea  (cytosol)

15. urease, EC 3.5.1.5
   Water + 2 proton + Urea → Carbon dioxide + 2 Ammonium  (cytosol)
   Genes: (WW1_RS15170 and WW1_RS15175 and WW1_RS15165) or (WW1_RS15195 and WW1_RS15180 and WW1_RS15190 and WW1_RS15185)

16. Carbamate kinase, EC 2.7.2.2
   ATP + Carbon dioxide + Ammonium ⇌ ADP + Carbamoyl phosphate + 2 proton  (cytosol)
   Genes: WW1_RS16870 or WW1_RS09280

17. L-Erythro-4-Hydroxyglutamate:2-Oxoglutarate Aminotransferase, EC 2.6.1.1
   2-Oxoglutarate + erythro-4-hydroxy-L-glutamate(1-) → 4-hydroxy-2-oxoglutarate(2-) + L-glutamate  (cytosol)
   Genes: WW1_RS13535

18. methylthioadenosine nucleosidase, EC 3.2.2.16
   5-Methylthioadenosine + Water → 5-Methylthio-D-ribose + Adenine  (cytosol)
   Genes: WW1_RS11410 and WW1_RS11410

19. Nitric Oxide Synthase (Intermediate Forming), EC 1.14.13.39
   L-arginine + proton + Nicotinamide adenine dinucleotide phosphate - reduced + O2 → Water + Nicotinamide adenine dinucleotide phosphate + N-(omega)-Hydroxyarginine  (cytosol)
   Genes: WW1_RS13430

20. N-(omega)-Hydroxyarginine,NADPH:oxygen oxidoreductase (nitric-oxide-forming), EC 1.14.13.165
   Nicotinamide adenine dinucleotide phosphate - reduced + 2 N-(omega)-Hydroxyarginine + 2 O2 → 2 L-citrulline + 2 Water + proton + Nicotinamide adenine dinucleotide phosphate + 2 Nitric oxide  (cytosol)
   Genes: WW1_RS13430

21. L-ProlineNADP+ 5-oxidoreductase, EC 1.5.1.2
   Nicotinamide adenine dinucleotide phosphate + L-proline ⇌ 1-Pyrroline-5-carboxylate + 2 proton + Nicotinamide adenine dinucleotide phosphate - reduced  (cytosol)
   Genes: WW1_RS10945

22. L-ProlineNAD+ 5-Oxidoreductase, EC 1.5.1.2, 1.5.99.8
   Nicotinamide adenine dinucleotide + L-proline → 1-Pyrroline-5-carboxylate + 2 proton + Nicotinamide adenine dinucleotide - reduced  (cytosol)
   Genes: WW1_RS10945

23. Proline Dehydrogenase, EC 1.5.-.-, 1.5.99.8
   Flavin adenine dinucleotide oxidized + L-proline → 1-Pyrroline-5-carboxylate + Flavin adenine dinucleotide reduced + proton  (cytosol)
   Genes: WW1_RS12210

24. Proline dehydrogenase (trans-4-Hydroxy-L-proline), EC 1.5.99.8
   trans-4-hydroxy-L-proline + Flavin adenine dinucleotide oxidized ⇌ L-1-Pyrroline-3-hydroxy-5-carboxylate + Flavin adenine dinucleotide reduced + proton  (cytosol)
   Genes: WW1_RS12210